Galactose metabolism in Enterococcus faecalis UAA769
Subsystem of AGORA2 Enterococcus faecalis UAA769, a genome-scale metabolic model of Enterococcus faecalis UAA769, version 2.01. It holds 8 reactions and 13 genes.

1. galactose-6-phosphate isomerase, EC 5.3.1.26
   6-Phospho-D-galactose ⇌ D-Tagatose 6-phosphate  (cytosol)
   Genes: SC7_RS11970 or SC7_RS11965

2. b-galactosidase, EC 3.2.1.23
   H2O + Lactose → D-Galactose + D-glucose  (cytosol)
   Genes: SC7_RS11765

3. Galactokinase, EC 2.7.1.6
   ATP + D-Galactose → ADP + D-galactopyranose 1-phosphate + H+  (cytosol)
   Genes: SC7_RS08490

4. Galactose-1-Phosphate Uridylyltransferase, EC 2.7.7.10, 2.7.7.64
   D-galactopyranose 1-phosphate + H+ + UTP ⇌ Diphosphate + UDP-D-galactose(2-)  (cytosol)
   Genes: SC7_RS15780 or SC7_RS08500

5. UDPglucose 4-Epimerase, EC 5.1.3.2
   UDPglucose ⇌ UDP-D-galactose(2-)  (cytosol)
   Genes: SC7_RS15785 or SC7_RS05960 or SC7_RS13075 or SC7_RS08495

6. UDPglucose-Hexose-1-Phosphate Uridylyltransferase, EC 2.7.7.12
   D-galactopyranose 1-phosphate + UDPglucose ⇌ D-Glucose 1-phosphate + UDP-D-galactose(2-)  (cytosol)

7. UTP-Glucose-1-Phosphate Uridylyltransferase, EC 2.7.7.9
   D-Glucose 1-phosphate + H+ + UTP ⇌ Diphosphate + UDPglucose  (cytosol)
   Genes: SC7_RS11490

8. Tagatose-bisphosphate aldolase, EC 4.1.2.40
   D-Tagatose 1,6-biphosphate ⇌ Dihydroxyacetone phosphate + Glyceraldehyde 3-phosphate  (cytosol)
   Genes: SC7_RS11775 or SC7_RS06205